One subsystem of Path2Models BMID000000142333, a genome-scale metabolic model of Lactobacillus delbrueckii subsp. bulgaricus (strain 2038): 5 reactions and 7 genes.
The model assigns no subsystems; reactions are grouped by the KEGG pathway of their KEGG reaction, so a group may be only a fragment of its pathway. Arrows are two-way because the pipeline did not curate directions.

1. Succinate:ubiquinone oxidoreductase, EC 1.3.5.1
   succinate(2-) + Ubiquinone <=> Ubiquinol + fumarate(2-)  (intracellular)
   Genes: LBU_0089 or LBU_0685 or LBU_0927 or LBU_0940

2. (S)-malate hydro-lyase (fumarate-forming), EC 4.2.1.2
   H2O + fumarate(2-) <=> (S)-malate  (intracellular)
   Genes: LBU_1708

3. ATP:oxaloacetate carboxy-lyase (transphosphorylating;phosphoenolpyruvate-forming), EC 4.1.1.49
   CO(2) + ADP + phosphoenolpyruvate <=> ATP + oxaloacetate  (intracellular)
   Genes: LBU_0686 or LBU_0412

4. GTP:oxaloacetate carboxy-lyase (adding GTP;phosphoenolpyruvate-forming), EC 4.1.1.32
   H(+) + oxaloacetate + GTP <=> CO(2) + GDP(2-) + phosphoenolpyruvate  (intracellular)
   Genes: LBU_0412 or LBU_0686

5. ITP:oxaloacetate carboxy-lyase (adding ITP; phosphoenolpyruvate-forming), EC 4.1.1.32, 4.1.1.49
   H(+) + CO(2) + phosphoenolpyruvate + IDP <=> ITP(3-) + oxaloacetate  (intracellular)
   Genes: LBU_0412 or LBU_0686

Subsystem: Citrate cycle (TCA cycle)